One subsystem of Path2Models BMID000000140663, a genome-scale metabolic model of Mycobacterium tuberculosis H37Rv: 3 reactions and 2 genes.
The model assigns no subsystems; reactions are grouped by the KEGG pathway of their KEGG reaction, so a group may be only a fragment of its pathway. Arrows are two-way because the pipeline did not curate directions.

reaction | equation | compartment | EC | gene rule | PMID
L-Valine:2-oxoglutarate aminotransferase | 3-methyl-2-oxobutanoate + L-glutamate ⇌ L-valine zwitterion + 2-oxoglutarate | intracellular | 2.6.1.42, 2.6.1.6 | ilvE [Rv2210c] or aspC [Rv0337c] | -
L-Isoleucine:2-oxoglutarate aminotransferase | 2-oxoglutarate + L-isoleucine zwitterion ⇌ (S)-3-methyl-2-oxovalerate + L-glutamate | intracellular | 2.6.1.42, 2.6.1.67 | ilvE [Rv2210c] | -
L-Leucine:2-oxoglutarate aminotransferase | 4-methyl-2-oxopentanoate + L-glutamate ⇌ L-leucine zwitterion + 2-oxoglutarate | intracellular | 2.6.1.42, 2.6.1.6, 2.6.1.67 | ilvE [Rv2210c] | -

Subsystem: Glucosinolate biosynthesis